One subsystem of Pelotomaculum_0 (cgj-tang/MAMBO_MCMC_run), a genome-scale metabolic model of Pelotomaculum thermopropionicum SI: 12 reactions and 8 genes.
The model file names no subsystems; reactions are grouped by the subsystem or pathway that their identifiers have in BiGG, VMH, KEGG or MetaCyc, so a group may be only a fragment of its pathway.

- NADP + 5-Methyltetrahydrofolate ⇌ NADPH + H+ + 5-10-Methylenetetrahydrofolate in the cytosol_0. 5-methyltetrahydrofolate:NADP+ oxidoreductase (EC 1.5.1.20), encoded by fig|370438.4.peg.1127.
- NADP + 5-10-Methylenetetrahydrofolate ⇌ NADPH + 5-10-Methenyltetrahydrofolate in the cytosol_0. 5,10-methylenetetrahydrofolate:NADP+ oxidoreductase (EC 1.5.1.5), encoded by (fig|370438.4.peg.1327) and (fig|370438.4.peg.1327).
- H2O + 5-10-Methenyltetrahydrofolate ⇌ H+ + 10-Formyltetrahydrofolate in the cytosol_0. 5,10-Methenyltetrahydrofolate 5-hydrolase(decyclizing) (EC 3.5.4.9), encoded by (fig|370438.4.peg.228) or ((fig|370438.4.peg.1327) and (fig|370438.4.peg.1327)).
- ATP + Formate + Tetrahydrofolate ⇌ ADP + Phosphate + 10-Formyltetrahydrofolate in the cytosol_0. Formate:tetrahydrofolate ligase (ADP-forming) (EC 6.3.4.3), encoded by fig|370438.4.peg.228.
- NH3 + 5-10-Methenyltetrahydrofolate → 2 H+ + 5-Formiminotetrahydrofolate in the cytosol_0. 5-Formiminotetrahydrofolate ammonia-lyase (cyclizing) (EC 4.3.1.4), encoded by fig|370438.4.peg.1329.
- 2 H+ + Tetrahydrofolate + N-Formyl-GAR ⇌ H2O + 5-10-Methenyltetrahydrofolate + GAR in the cytosol_0. rxn03005 (EC 2.1.2.2), encoded by fig|370438.4.peg.2864.
- H2O + 5-10-Methenyltetrahydrofolate ⇌ H+ + 5-Formyltetrahydrofolate in the cytosol_0. S Aminomethyldihydrolipoylprotein 6S tetrahydrofolate aminomethyltransferase ammonia forming (EC 2.1.2.10), encoded by fig|370438.4.peg.2864.
- L-Glutamate + 5-Formyltetrahydrofolate ⇌ H+ + Tetrahydrofolate + N-Formyl-L-glutamate in the cytosol_0. 5-Formyltetrahydrofolate:L-glutamate N-formiminotransferase (EC 2.1.2.5), encoded by fig|370438.4.peg.2012.
- NADP + Tetrahydrofolate ⇌ NADPH + H+ + Dihydrofolate in the cytosol_0. 5,6,7,8-Tetrahydrofolate:NADP+ oxidoreductase (EC 1.5.1.3), encoded by fig|370438.4.peg.234.
- NADP + Dihydrofolate ⇌ NADPH + H+ + Folate in the cytosol_0. Dihydrofolate:NADP+ oxidoreductase (EC 1.5.1.3), encoded by fig|370438.4.peg.234.
- ATP + 5-Formyltetrahydrofolate → ADP + Phosphate + 5-10-Methenyltetrahydrofolate in the cytosol_0. 5-Formyltetrahydrofolate cyclo-ligase (ADP-forming) (EC 6.3.3.2), encoded by fig|370438.4.peg.2979.
- NAD + 5-Methyltetrahydrofolate ⇌ NADH + H+ + 5-10-Methylenetetrahydrofolate in the cytosol_0. 5-methyltetrahydrofolate:NAD+ oxidoreductase (EC 1.5.1.20), encoded by fig|370438.4.peg.1127.

Genes: fig|370438.4.peg.1127, fig|370438.4.peg.1327, fig|370438.4.peg.2012, fig|370438.4.peg.228, fig|370438.4.peg.1329, fig|370438.4.peg.2979, fig|370438.4.peg.2864, fig|370438.4.peg.234

Subsystem: One carbon pool by folate